Pentose phosphate pathway in Staphylococcus xylosus HKUOPL8
Subsystem of EMBL GEMs Staphylococcus xylosus HKUOPL8, a genome-scale metabolic model of Staphylococcus xylosus HKUOPL8. It holds 9 reactions and 8 genes.
The model file names no subsystems; reactions are grouped by the subsystem or pathway that their identifiers have in BiGG, VMH, KEGG or MetaCyc, so a group may be only a fragment of its pathway.

1. 2-dehydro-3-deoxy-phosphogluconate aldolase (EDA), EC 4.1.2.55
   2-Dehydro-3-deoxy-D-gluconate 6-phosphate → Glyceraldehyde 3-phosphate + Pyruvate  (cytosol)
   Genes: WP_029378280.1

2. Transaldolase (TALA), EC 2.2.1.2
   Glyceraldehyde 3-phosphate + Sedoheptulose 7-phosphate ⇌ D-Erythrose 4-phosphate + D-Fructose 6-phosphate  (cytosol)

3. Transketolase (TKT2), EC 2.2.1.1
   D-Erythrose 4-phosphate + D-Xylulose 5-phosphate ⇌ D-Fructose 6-phosphate + Glyceraldehyde 3-phosphate  (cytosol)
   Genes: WP_038678431.1

4. Transketolase (TKT1), EC 2.2.1.1
   Alpha-D-Ribose 5-phosphate + D-Xylulose 5-phosphate ⇌ Glyceraldehyde 3-phosphate + Sedoheptulose 7-phosphate  (cytosol)
   Genes: WP_038678431.1

5. Glucose 6-phosphate dehydrogenase (G6PDH2r), EC 1.1.1.49
   D-Glucose 6-phosphate + NADP+ ⇌ 6-phospho-D-glucono-1,5-lactone + H+ + NADPH  (cytosol)
   Genes: WP_038678532.1

6. 6-phosphogluconolactonase (PGL), EC 3.1.1.31
   6-phospho-D-glucono-1,5-lactone + H2O → 6-Phospho-D-gluconate + H+  (cytosol)
   Genes: WP_080661280.1

7. Phosphogluconate dehydrogenase (GND), EC 1.1.1.44
   6-Phospho-D-gluconate + NADP+ → CO2 + NADPH + D-Ribulose 5-phosphate  (cytosol)
   Genes: gnd [WP_029377223_1]

8. Ribulose 5-phosphate 3-epimerase (RPE), EC 5.1.3.1
   D-Ribulose 5-phosphate ⇌ D-Xylulose 5-phosphate  (cytosol)
   Genes: rpe [WP_038678353_1]

9. Ribose-5-phosphate isomerase (RPI), EC 5.3.1.6
   Alpha-D-Ribose 5-phosphate ⇌ D-Ribulose 5-phosphate  (cytosol)
   Genes: rpiB [WP_029378393_1] or WP_080704785.1

Genes: WP_029378280.1, WP_038678532.1, gnd, WP_080661280.1, rpe, rpiB, WP_080704785.1, WP_038678431.1